# Cardiolipin Biosynthesis CL(13:0/18:2(9Z,11Z)/i-24:0/a-25:0) (SMP0195713)

Organism: Homo sapiens
Category: Metabolite Pathway / Metabolic

## Summary
Cardiolipin (CL) is an important component of the inner mitochondrial membrane where it constitutes about 20% of the total lipid composition. It is essential for the optimal function of numerous enzymes that are involved in mitochondrial energy metabolism (Wikipedia). Cardiolipin biosynthesis occurs mainly in the mitochondria, but there also exists an alternative synthesis route for CDP-diacylglycerol that takes place in the endoplasmic reticulum. This second route may supplement this pathway. All membrane-localized enzymes are coloured dark green in the image. First, dihydroxyacetone phosphate (or glycerone phosphate) from glycolysis is used by the cytosolic enzyme glycerol-3-phosphate dehydrogenase [NAD(+)] to synthesize sn-glycerol 3-phosphate. Second, the mitochondrial outer membrane enzyme glycerol-3-phosphate acyltransferase esterifies an acyl-group to the sn-1 position of sn-glycerol 3-phosphate to form 1-acyl-sn-glycerol 3-phosphate (lysophosphatidic acid or LPA). Third, the enzyme 1-acyl-sn-glycerol-3-phosphate acyltransferase converts LPA into phosphatidic acid (PA or 1,2-diacyl-sn-glycerol 3-phosphate) by esterifying an acyl-group to the sn-2 position of the glycerol backbone. PA is then transferred to the inner mitochondrial membrane to continue cardiolipin synthesis. Fourth, magnesium-dependent phosphatidate cytidylyltransferase catalyzes the conversion of PA into CDP-diacylglycerol. Fifth, CDP-diacylglycerol--glycerol-3-phosphate 3-phosphatidyltransferase synthesizes phosphatidylglycerophosphate (PGP). Sixth, phosphatidylglycerophosphatase and protein-tyrosine phosphatase dephosphorylates PGP to form phosphatidylglycerol (PG). Last, cardiolipin synthase catalyzes the synthesis of cardiolipin by transferring a phosphatidyl group from a second CDP-diacylglycerol to PG. It requires a divalent metal cation cofactor.

## Reactions among these elements
1. Dihydroxyacetone phosphate + NADH => Glycerol 3-phosphate + NAD; catalyst: Glycerol-3-phosphate dehydrogenase [NAD(+)], cytoplasmic (GPD1)

## Proteins
Glycerol-3-phosphate dehydrogenase [NAD(+)], cytoplasmic (GPD1, P21695); 1-Acyl-sn-glycerol-3-phosphate acyltransferase epsilon (AGPAT5, Q9NUQ2); Phosphatidate cytidylyltransferase 2 (CDS2, O95674); CDP-diacylglycerol--glycerol-3-phosphate 3-phosphatidyltransferase, mitochondrial (PGS1, Q32NB8); Phosphatidylglycerophosphatase and protein-tyrosine phosphatase 1 (PTPMT1, Q8WUK0); Cardiolipin synthase (CRLS1, Q9UJA2); Glycerol-3-phosphate acyltransferase

## Genes in the diagram
GPAM

## Metabolites
(9Z,11Z)-Octadecadienoyl-CoA; CDP-DG(i-24:0/a-25:0); Coenzyme A; Cytidine monophosphate; Cytidine triphosphate; Dihydroxyacetone phosphate; Glycerol 3-phosphate; Hydrogen Ion; NAD; NADH; PG(16:0/16:0); Phosphate; Pyrophosphate; Tridecanoyl-CoA; Water

## References
PMID 16678169, PMID 21173190, PMID 22409430, PMID 18238778, PMID 16460752, PMID 24549054, PMID 7772607, PMID 14702039, PMID 17974005